GCA_003086385-draft (mjrimon/Sulfolobus-panGEM): pyruvate fermentation to butanol I
Organism: an organism or community that the file does not name
22 reactions and 2 genes.

- NAD + (S)-3-Hydroxybutyryl-CoA <=> H+ + NADH + Acetoacetyl-CoA in the cytosol. (S)-3-Hydroxybutanoyl-CoA:NAD+ oxidoreductase (EC 1.1.1.35), encoded by PVU68206.1.
- (S)-3-Hydroxybutyryl-CoA <=> H2O + Crotonyl-CoA in the cytosol. (S)-3-Hydroxybutanoyl-CoA hydro-lyase (EC 4.2.1.55), encoded by PVU68197.1.
- (R)-3-Hydroxybutanoyl-CoA <=> H2O + Crotonyl-CoA in the cytosol. (3R)-3-Hydroxybutanoyl-CoA hydro-lyase (EC 4.2.1.55), encoded by PVU68197.1.
- H+ + H2O + Crotonyl-CoA <=> 3-Hydroxybutanoyl-CoA in the cytosol. rxn03874 (EC 4.2.1.55), encoded by PVU68197.1.
- NAD + (S)-3-Hydroxyhexadecanoyl-CoA <=> H+ + NADH + 3-Oxopalmitoyl-CoA in the cytosol. (S)-3-Hydroxyhexadecanoyl-CoA:NAD+ oxidoreductase (EC 1.1.1.35), encoded by PVU68206.1.
- NAD + (S)-3-Hydroxydodecanoyl-CoA <=> H+ + NADH + 3-Oxododecanoyl-CoA in the cytosol. (S)-3-Hydroxydodecanoyl-CoA:NAD+ oxidoreductase (EC 1.1.1.35), encoded by PVU68206.1.
- NAD + (S)-Hydroxydecanoyl-CoA <=> H+ + NADH + 3-Oxodecanoyl-CoA in the cytosol. (S)-Hydroxydecanoyl-CoA:NAD+ oxidoreductase (EC 1.1.1.35), encoded by PVU68206.1.
- NAD + (S)-Hydroxyoctanoyl-CoA <=> H+ + NADH + 3-Oxooctanoyl-CoA in the cytosol. (S)-Hydroxyoctanoyl-CoA:NAD+ oxidoreductase (EC 1.1.1.35), encoded by PVU68206.1.
- NAD + (S)-Hydroxyhexanoyl-CoA <=> H+ + NADH + 3-Oxohexanoyl-CoA in the cytosol. (S)-Hydroxyhexanoyl-CoA:NAD+ oxidoreductase (EC 1.1.1.35), encoded by PVU68206.1.
- NAD + 3alpha,7alpha,24-Trihydroxy-5beta-cholestanoyl-CoA <=> H+ + NADH + 3alpha,7alpha-Dihydroxy-5beta-24-oxocholestanoyl-CoA in the cytosol. 3alpha,7alpha,24-trihydroxy-5beta-cholestanoyl-CoA:NAD+ oxidoreductase (EC 1.1.1.35), encoded by PVU68206.1.
- NAD + 3alpha,7alpha,12alpha,24-Tetrahydroxy-5beta-cholestanoyl-CoA <=> H+ + NADH + 3alpha,7alpha,12alpha-Trihydroxy-5beta-24-oxocholestanoyl-CoA in the cytosol. 3alpha,7alpha,12alpha,24-tetrahydroxy-5beta-cholestanoyl-CoA:NAD+ oxidoreductase (EC 1.1.1.35), encoded by PVU68206.1.
- NAD + (24R,25R)-3alpha,7alpha,12alpha,24-Tetrahydroxy-5beta-cholestan-26- oyl-CoA <=> H+ + NADH + 3alpha,7alpha,12alpha-Trihydroxy-5beta-24-oxocholestanoyl-CoA in the cytosol. 3alpha,7alpha,12alpha,24-tetrahydroxy-5beta-cholestanoyl-CoA:NAD+ oxidoreductase (EC 1.1.1.35), encoded by PVU68206.1.
- NAD + (Hydroxymethylphenyl)succinyl-CoA <=> H+ + NADH + Benzoylsuccinyl-CoA in the cytosol. (3S)-3-Hydroxyacyl-CoA:NAD+ oxidoreductase (EC 1.1.1.35), encoded by PVU68206.1.
- H+ + NADH + 3-Oxoadipyl-CoA => NAD + (3S)-3-Hydroxyadipyl-CoA in the cytosol. (S)-3-hydroxyacyl-CoA:NAD+ oxidoreductase (EC 1.1.1.35), encoded by PVU68206.1.
- NAD + (S)-3-Hydroxyacyl-CoA <=> H+ + NADH + 3-Oxoacyl-CoA in the cytosol. (3S)-3-Hydroxyacyl-CoA:NAD+ oxidoreductase (EC 1.1.1.35), encoded by PVU68206.1.
- H+ + NADH + 3-Oxotetradecanoyl-CoA => NAD + (S)-3-Hydroxytetradecanoyl-CoA in the cytosol. (S)-3-Hydroxytetradecanoyl-CoA:NAD+ oxidoreductase (EC 1.1.1.35), encoded by PVU68206.1.
- NAD + 3-Hydroxy-OPC8-CoA <=> H+ + NADH + 3-Oxo-OPC8-CoA in the cytosol. rxn07680 (EC 1.1.1.35), encoded by PVU68206.1.
- NAD + 3-Hydroxy-OPC6-CoA <=> H+ + NADH + 3-Oxo-OPC6-CoA in the cytosol. rxn07684 (EC 1.1.1.35), encoded by PVU68206.1.
- NAD + 3-Hydroxy-OPC4-CoA <=> H+ + NADH + 3-Oxo-OPC4-CoA in the cytosol. rxn07688 (EC 1.1.1.35), encoded by PVU68206.1.
- NAD + 3-Hydroxy-5-methylhex-4-enoyl-CoA <=> H+ + NADH + 5-Methyl-3-oxo-4-hexenoyl-CoA in the cytosol. 3-hydroxy-5-methylhex-4-enoyl-CoA:NAD+ oxidoreductase (EC 1.1.1.35), encoded by PVU68206.1.
- NAD + (S)-3-Hydroxyoctadecanoyl-CoA => H+ + NADH + 3-Oxostearoyl-CoA in the cytosol. 3-hydroxyacyl-CoA dehydrogenase (3-oxooctadecanoyl-CoA) (EC 1.1.1.35), encoded by PVU68206.1.
- NAD + (2R)-3-hydroxy-2-methylpropanoate <=> H+ + NADH + (2S)-2-methyl-3-oxopropanoate in the cytosol. 3-Hydroxy-2-methylpropanoate:NAD+ oxidoreductase (EC 1.1.1.35), encoded by PVU68206.1.